Folate biosynthesis in Alistipes sp. Marseille-P2431 (metagenomic species pangenome msp_0637)
Subsystem of Gut microbiome atlas model msp_0637, a genome-scale metabolic model of Alistipes sp. Marseille-P2431 (metagenomic species pangenome msp_0637). It holds 8 reactions.
The model file names no subsystems; reactions are grouped by the subsystem or pathway that their identifiers have in BiGG, VMH, KEGG or MetaCyc, so a group may be only a fragment of its pathway.

1. GTP 7,8-8,9-dihydrolase, EC 3.5.4.16
   H2O + GTP → Formamidopyrimidine nucleoside triphosphate  (cytosol)

2. Formamidopyrimidine nucleoside triphosphate 7,8-8,9-dihydrolase, EC 3.5.4.16
   H2O + Formamidopyrimidine nucleoside triphosphate ⇌ Formate + H+ + 2,5-Diaminopyrimidine nucleoside triphosphate  (cytosol)

3. GTP 7,8-8,9-dihydrolase, EC 3.5.4.16, 6.-.-.-
   2,5-Diaminopyrimidine nucleoside triphosphate ⇌ 2,5-Diamino-6-(5'-triphosphoryl-3',4'-trihydroxy-2'-oxopentyl)- amino-4-oxopyrimidine  (cytosol)

4. 2-Amino-4-hydroxy-6-(erythro-1,2,3-trihydroxypropyl), EC 3.5.4.16
   2,5-Diamino-6-(5'-triphosphoryl-3',4'-trihydroxy-2'-oxopentyl)- amino-4-oxopyrimidine → H2O + 7,8-Dihydroneopterin 3'-triphosphate  (cytosol)

5. 2-Amino-4-hydroxy-6-(erythro-1,2,3-trihydroxypropyl), EC 3.1.3.1
   3 H2O + 7,8-Dihydroneopterin 3'-triphosphate → 3 Phosphate + 3 H+ + Dihydroneopterin  (cytosol)

6. Tetrahydrofolate:L-glutamate gamma-ligase (ADP-forming), EC 6.3.2.17
   ATP + L-Glutamate + Tetrahydrofolate → ADP + Phosphate + H+ + THF-L-glutamate  (cytosol)

7. 7,8-dihydropteroate:L-glutamate ligase (ADP-forming), EC 6.3.2.12, 6.3.2.17
   ATP + L-Glutamate + Dihydropteroate → ADP + Phosphate + H+ + Dihydrofolate  (cytosol)

8. 4-amino-4-deoxychorismate pyruvate-lyase, EC 4.1.3.38
   ADC → Pyruvate + H+ + ABEE  (cytosol)